# Fatty acid metabolism - Candida orthopsilosis
KEGG pathway cot01212
Organism: Candida orthopsilosis (Eukaryotes > Fungi > Ascomycetes > Pichiomycetes)
The steps and any description are KEGG's general ones. This genome's genes are matched to them by orthology.
Class: Pathway map

## Fatty acid biosynthesis, elongation (module M00083, complete in this genome)
1) Acetyl-[acyl-carrier protein] + Malonyl-[acyl-carrier protein] => Acetoacetyl-[acp]. Acetyl-[acyl-carrier protein] + Malonyl-[acyl-carrier protein] <=> Acetoacetyl-[acp] + CO2 + Acyl-carrier protein (R04355, EC 2.3.1.179, 2.3.1.86). Catalysed by fatty acid synthase subunit alpha, fungi type: CORT_0C01740; 3-oxoacyl-[acyl-carrier-protein] synthase II: CORT_0C04860.
2) Acetoacetyl-[acp] => (3R)-3-Hydroxybutanoyl-[acyl-carrier protein]. (3R)-3-Hydroxybutanoyl-[acyl-carrier protein] + NADP+ <=> Acetoacetyl-[acp] + NADPH + H+ (R04533, EC 1.1.1.100, 2.3.1.86). Catalysed by 3-oxoacyl-[acyl-carrier protein] reductase: CORT_0A02560; fatty acid synthase subunit alpha, fungi type: CORT_0C01740.
3) (3R)-3-Hydroxybutanoyl-[acyl-carrier protein] => But-2-enoyl-[acyl-carrier protein]. (3R)-3-Hydroxybutanoyl-[acyl-carrier protein] <=> But-2-enoyl-[acyl-carrier protein] + H2O (R04428, EC 2.3.1.86, 4.2.1.-). Catalysed by fatty acid synthase subunit beta, fungi type: CORT_0E04830; 3-hydroxyacyl-thioester dehydratase, fungi type: CORT_0E03410.
4) But-2-enoyl-[acyl-carrier protein] => Butyryl-[acp]. Butyryl-[acp] + NADP+ <=> But-2-enoyl-[acyl-carrier protein] + NADPH + H+ (R04430, EC 2.3.1.86, 1.3.1.-). Catalysed by fatty acid synthase subunit beta, fungi type: CORT_0E04830; mitochondrial enoyl-[acyl-carrier protein] reductase / trans-2-enoyl-CoA reductase: CORT_0A04550, CORT_0D07560.
5) Butyryl-[acp] + Malonyl-[acyl-carrier protein] => 3-Oxohexanoyl-[acp]. Butyryl-[acp] + Malonyl-[acyl-carrier protein] <=> 3-Oxohexanoyl-[acp] + CO2 + Acyl-carrier protein (R04952, EC 2.3.1.179, 2.3.1.86). Catalysed by fatty acid synthase subunit alpha, fungi type: CORT_0C01740; 3-oxoacyl-[acyl-carrier-protein] synthase II: CORT_0C04860.
6) 3-Oxohexanoyl-[acp] => (3R)-3-Hydroxyhexanoyl-[acyl-carrier protein]. (3R)-3-Hydroxyhexanoyl-[acyl-carrier protein] + NADP+ <=> 3-Oxohexanoyl-[acp] + NADPH + H+ (R04953, EC 1.1.1.100, 2.3.1.86). Catalysed by 3-oxoacyl-[acyl-carrier protein] reductase: CORT_0A02560; fatty acid synthase subunit alpha, fungi type: CORT_0C01740.
7) (3R)-3-Hydroxyhexanoyl-[acyl-carrier protein] => trans-Hex-2-enoyl-[acp]. (3R)-3-Hydroxyhexanoyl-[acyl-carrier protein] <=> trans-Hex-2-enoyl-[acp] + H2O (R04954, EC 2.3.1.86, 4.2.1.-). Catalysed by fatty acid synthase subunit beta, fungi type: CORT_0E04830; 3-hydroxyacyl-thioester dehydratase, fungi type: CORT_0E03410.
8) trans-Hex-2-enoyl-[acp] => Hexanoyl-[acp]. Hexanoyl-[acp] + NADP+ <=> trans-Hex-2-enoyl-[acp] + NADPH + H+ (R04956, EC 2.3.1.86, 1.3.1.-). Catalysed by fatty acid synthase subunit beta, fungi type: CORT_0E04830; mitochondrial enoyl-[acyl-carrier protein] reductase / trans-2-enoyl-CoA reductase: CORT_0A04550, CORT_0D07560.
9) Hexanoyl-[acp] + Malonyl-[acyl-carrier protein] => 3-Oxooctanoyl-[acp]. Hexanoyl-[acp] + Malonyl-[acyl-carrier protein] <=> 3-Oxooctanoyl-[acp] + CO2 + Acyl-carrier protein (R04957, EC 2.3.1.179, 2.3.1.86). Catalysed by fatty acid synthase subunit alpha, fungi type: CORT_0C01740; 3-oxoacyl-[acyl-carrier-protein] synthase II: CORT_0C04860.
10) 3-Oxooctanoyl-[acp] => (3R)-3-Hydroxyoctanoyl-[acyl-carrier protein]. (3R)-3-Hydroxyoctanoyl-[acyl-carrier protein] + NADP+ <=> 3-Oxooctanoyl-[acp] + NADPH + H+ (R04536, EC 1.1.1.100, 2.3.1.86). Catalysed by 3-oxoacyl-[acyl-carrier protein] reductase: CORT_0A02560; fatty acid synthase subunit alpha, fungi type: CORT_0C01740.
11) (3R)-3-Hydroxyoctanoyl-[acyl-carrier protein] => trans-Oct-2-enoyl-[acp]. (3R)-3-Hydroxyoctanoyl-[acyl-carrier protein] <=> trans-Oct-2-enoyl-[acp] + H2O (R04537, EC 2.3.1.86, 4.2.1.-). Catalysed by fatty acid synthase subunit beta, fungi type: CORT_0E04830; 3-hydroxyacyl-thioester dehydratase, fungi type: CORT_0E03410.
12) trans-Oct-2-enoyl-[acp] => Octanoyl-[acp]. Octanoyl-[acp] + NADP+ <=> trans-Oct-2-enoyl-[acp] + NADPH + H+ (R04959, EC 2.3.1.86, 1.3.1.-). Catalysed by fatty acid synthase subunit beta, fungi type: CORT_0E04830; mitochondrial enoyl-[acyl-carrier protein] reductase / trans-2-enoyl-CoA reductase: CORT_0A04550, CORT_0D07560.
13) Octanoyl-[acp] + Malonyl-[acyl-carrier protein] => 3-Oxodecanoyl-[acp]. Octanoyl-[acp] + Malonyl-[acyl-carrier protein] <=> 3-Oxodecanoyl-[acp] + CO2 + Acyl-carrier protein (R04960, EC 2.3.1.179, 2.3.1.86). Catalysed by fatty acid synthase subunit alpha, fungi type: CORT_0C01740; 3-oxoacyl-[acyl-carrier-protein] synthase II: CORT_0C04860.
14) 3-Oxodecanoyl-[acp] => (3R)-3-Hydroxydecanoyl-[acyl-carrier protein]. (3R)-3-Hydroxydecanoyl-[acyl-carrier protein] + NADP+ <=> 3-Oxodecanoyl-[acp] + NADPH (R04534, EC 1.1.1.100, 2.3.1.86). Catalysed by 3-oxoacyl-[acyl-carrier protein] reductase: CORT_0A02560; fatty acid synthase subunit alpha, fungi type: CORT_0C01740.
15) (3R)-3-Hydroxydecanoyl-[acyl-carrier protein] => trans-Dec-2-enoyl-[acp]. (3R)-3-Hydroxydecanoyl-[acyl-carrier protein] <=> trans-Dec-2-enoyl-[acp] + H2O (R04535, EC 2.3.1.86, 4.2.1.-). Catalysed by fatty acid synthase subunit beta, fungi type: CORT_0E04830; 3-hydroxyacyl-thioester dehydratase, fungi type: CORT_0E03410.
16) trans-Dec-2-enoyl-[acp] => Decanoyl-[acp]. Decanoyl-[acp] + NADP+ <=> trans-Dec-2-enoyl-[acp] + NADPH + H+ (R04962, EC 2.3.1.86, 1.3.1.-). Catalysed by fatty acid synthase subunit beta, fungi type: CORT_0E04830; mitochondrial enoyl-[acyl-carrier protein] reductase / trans-2-enoyl-CoA reductase: CORT_0A04550, CORT_0D07560.
17) Decanoyl-[acp] + Malonyl-[acyl-carrier protein] => 3-Oxododecanoyl-[acp]. Decanoyl-[acp] + Malonyl-[acyl-carrier protein] <=> 3-Oxododecanoyl-[acp] + CO2 + Acyl-carrier protein (R04963, EC 2.3.1.179, 2.3.1.86). Catalysed by fatty acid synthase subunit alpha, fungi type: CORT_0C01740; 3-oxoacyl-[acyl-carrier-protein] synthase II: CORT_0C04860.
18) 3-Oxododecanoyl-[acp] => (3R)-3-Hydroxydodecanoyl-[acyl-carrier protein]. (3R)-3-Hydroxydodecanoyl-[acyl-carrier protein] + NADP+ <=> 3-Oxododecanoyl-[acp] + NADPH + H+ (R04964, EC 1.1.1.100, 2.3.1.86). Catalysed by 3-oxoacyl-[acyl-carrier protein] reductase: CORT_0A02560; fatty acid synthase subunit alpha, fungi type: CORT_0C01740.
19) (3R)-3-Hydroxydodecanoyl-[acyl-carrier protein] => trans-Dodec-2-enoyl-[acp]. (3R)-3-Hydroxydodecanoyl-[acyl-carrier protein] <=> trans-Dodec-2-enoyl-[acp] + H2O (R04965, EC 2.3.1.86, 4.2.1.-). Catalysed by fatty acid synthase subunit beta, fungi type: CORT_0E04830; 3-hydroxyacyl-thioester dehydratase, fungi type: CORT_0E03410.
20) trans-Dodec-2-enoyl-[acp] => Dodecanoyl-[acyl-carrier protein]. Dodecanoyl-[acyl-carrier protein] + NADP+ <=> trans-Dodec-2-enoyl-[acp] + NADPH + H+ (R04725, EC 2.3.1.86, 1.3.1.-). Catalysed by fatty acid synthase subunit beta, fungi type: CORT_0E04830; mitochondrial enoyl-[acyl-carrier protein] reductase / trans-2-enoyl-CoA reductase: CORT_0A04550, CORT_0D07560.
21) Dodecanoyl-[acyl-carrier protein] + Malonyl-[acyl-carrier protein] => 3-Oxotetradecanoyl-[acp]. Dodecanoyl-[acyl-carrier protein] + Malonyl-[acyl-carrier protein] <=> 3-Oxotetradecanoyl-[acp] + CO2 + Acyl-carrier protein (R04726, EC 2.3.1.179, 2.3.1.86). Catalysed by fatty acid synthase subunit alpha, fungi type: CORT_0C01740; 3-oxoacyl-[acyl-carrier-protein] synthase II: CORT_0C04860.
22) 3-Oxotetradecanoyl-[acp] => (3R)-3-Hydroxytetradecanoyl-[acyl-carrier protein]. (3R)-3-Hydroxytetradecanoyl-[acyl-carrier protein] + NADP+ <=> 3-Oxotetradecanoyl-[acp] + NADPH + H+ (R04566, EC 1.1.1.100, 2.3.1.86). Catalysed by 3-oxoacyl-[acyl-carrier protein] reductase: CORT_0A02560; fatty acid synthase subunit alpha, fungi type: CORT_0C01740.
23) (3R)-3-Hydroxytetradecanoyl-[acyl-carrier protein] => trans-Tetradec-2-enoyl-[acp]. (3R)-3-Hydroxytetradecanoyl-[acyl-carrier protein] <=> trans-Tetradec-2-enoyl-[acp] + H2O (R04568, EC 2.3.1.86, 4.2.1.-). Catalysed by fatty acid synthase subunit beta, fungi type: CORT_0E04830; 3-hydroxyacyl-thioester dehydratase, fungi type: CORT_0E03410.
24) trans-Tetradec-2-enoyl-[acp] => Tetradecanoyl-[acp]. Tetradecanoyl-[acp] + NADP+ <=> trans-Tetradec-2-enoyl-[acp] + NADPH + H+ (R04967, EC 2.3.1.86, 1.3.1.-). Catalysed by fatty acid synthase subunit beta, fungi type: CORT_0E04830; mitochondrial enoyl-[acyl-carrier protein] reductase / trans-2-enoyl-CoA reductase: CORT_0A04550, CORT_0D07560.
25) Tetradecanoyl-[acp] + Malonyl-[acyl-carrier protein] => 3-Oxohexadecanoyl-[acp]. Tetradecanoyl-[acp] + Malonyl-[acyl-carrier protein] <=> 3-Oxohexadecanoyl-[acp] + CO2 + Acyl-carrier protein (R04968, EC 2.3.1.179, 2.3.1.86). Catalysed by fatty acid synthase subunit alpha, fungi type: CORT_0C01740; 3-oxoacyl-[acyl-carrier-protein] synthase II: CORT_0C04860.
26) 3-Oxohexadecanoyl-[acp] => (3R)-3-Hydroxypalmitoyl-[acyl-carrier protein]. (3R)-3-Hydroxypalmitoyl-[acyl-carrier protein] + NADP+ <=> 3-Oxohexadecanoyl-[acp] + NADPH + H+ (R04543, EC 1.1.1.100, 2.3.1.86). Catalysed by 3-oxoacyl-[acyl-carrier protein] reductase: CORT_0A02560; fatty acid synthase subunit alpha, fungi type: CORT_0C01740.
27) (3R)-3-Hydroxypalmitoyl-[acyl-carrier protein] => trans-Hexadec-2-enoyl-[acp]. (3R)-3-Hydroxypalmitoyl-[acyl-carrier protein] <=> trans-Hexadec-2-enoyl-[acp] + H2O (R04544, EC 2.3.1.86, 4.2.1.-). Catalysed by fatty acid synthase subunit beta, fungi type: CORT_0E04830; 3-hydroxyacyl-thioester dehydratase, fungi type: CORT_0E03410.
28) trans-Hexadec-2-enoyl-[acp] => Hexadecanoyl-[acp]. Hexadecanoyl-[acp] + NADP+ <=> trans-Hexadec-2-enoyl-[acp] + NADPH + H+ (R04970, EC 2.3.1.86, 1.3.1.-). Catalysed by fatty acid synthase subunit beta, fungi type: CORT_0E04830; mitochondrial enoyl-[acyl-carrier protein] reductase / trans-2-enoyl-CoA reductase: CORT_0A04550, CORT_0D07560.

## Fatty acid biosynthesis, initiation (module M00082, complete in this genome)
1) Acetyl-CoA => Malonyl-CoA. ATP + Acetyl-CoA + HCO3- <=> ADP + Orthophosphate + Malonyl-CoA (R00742, EC 6.4.1.2). Catalysed by acetyl-CoA carboxylase / biotin carboxylase 1: CORT_0A04090.
2) Malonyl-CoA => Malonyl-[acyl-carrier protein]. Malonyl-CoA + Acyl-carrier protein <=> CoA + Malonyl-[acyl-carrier protein] (R01626, EC 2.3.1.39, 2.3.1.86). Catalysed by [acyl-carrier-protein] S-malonyltransferase: CORT_0D04810; fatty acid synthase subunit beta, fungi type: CORT_0E04830.
3) From the substrate of step 1: Acetyl-CoA => Acetyl-[acyl-carrier protein]. Acetyl-CoA + Acyl-carrier protein <=> CoA + Acetyl-[acyl-carrier protein] (R01624, EC 2.3.1.86). Catalysed by fatty acid synthase subunit beta, fungi type: CORT_0E04830.
4) Acetyl-[acyl-carrier protein] + Malonyl-[acyl-carrier protein] => Acetoacetyl-[acp]. Reaction R04355 (CORT_0C01740, CORT_0C04860), as in step 1 of module M00083.

## beta-Oxidation (module M00087, partly present)
1) Palmitoyl-CoA => trans-Hexadec-2-enoyl-CoA. Palmitoyl-CoA + FAD <=> trans-Hexadec-2-enoyl-CoA + FADH2 (R01279, EC 1.3.3.6, 1.3.8.7). Catalysed by acyl-CoA oxidase: CORT_0C01430, CORT_0C01540; acyl-CoA dehydrogenase: CORT_0D01290.
2) trans-Hexadec-2-enoyl-CoA <=> (S)-3-Hydroxyhexadecanoyl-CoA. Reaction R04738. No gene is listed for this step.
3) (S)-3-Hydroxyhexadecanoyl-CoA <=> 3-Oxopalmitoyl-CoA. Reaction R04737. No gene is listed for this step.
4) 3-Oxopalmitoyl-CoA <=> Tetradecanoyl-CoA + Acetyl-CoA. Tetradecanoyl-CoA + Acetyl-CoA <=> CoA + 3-Oxopalmitoyl-CoA (R03991, EC 2.3.1.16). Catalysed by acetyl-CoA acyltransferase 1: CORT_0A00130, CORT_0A12280, CORT_0D07230.
5) Tetradecanoyl-CoA => trans-Tetradec-2-enoyl-CoA. Tetradecanoyl-CoA + FAD <=> trans-Tetradec-2-enoyl-CoA + FADH2 (R03990, EC 1.3.3.6, 1.3.8.7). Catalysed by acyl-CoA oxidase: CORT_0C01430, CORT_0C01540; acyl-CoA dehydrogenase: CORT_0D01290.
6) trans-Tetradec-2-enoyl-CoA <=> (S)-3-Hydroxytetradecanoyl-CoA. Reaction R04740. No gene is listed for this step.
7) (S)-3-Hydroxytetradecanoyl-CoA <=> 3-Oxotetradecanoyl-CoA. Reaction R04739. No gene is listed for this step.
8) 3-Oxotetradecanoyl-CoA <=> Lauroyl-CoA + Acetyl-CoA. Lauroyl-CoA + Acetyl-CoA <=> CoA + 3-Oxotetradecanoyl-CoA (R03858, EC 2.3.1.16). Catalysed by acetyl-CoA acyltransferase 1: CORT_0A00130, CORT_0A12280, CORT_0D07230.
9) Lauroyl-CoA => 2-trans-Dodecenoyl-CoA. Lauroyl-CoA + FAD <=> 2-trans-Dodecenoyl-CoA + FADH2 (R03857, EC 1.3.3.6, 1.3.8.7). Catalysed by acyl-CoA oxidase: CORT_0C01430, CORT_0C01540; acyl-CoA dehydrogenase: CORT_0D01290.
10) 2-trans-Dodecenoyl-CoA <=> (S)-3-Hydroxydodecanoyl-CoA. Reaction R04170. No gene is listed for this step.
11) (S)-3-Hydroxydodecanoyl-CoA <=> 3-Oxododecanoyl-CoA. Reaction R04741. No gene is listed for this step.
12) 3-Oxododecanoyl-CoA <=> Decanoyl-CoA + Acetyl-CoA. Decanoyl-CoA + Acetyl-CoA <=> CoA + 3-Oxododecanoyl-CoA (R04742, EC 2.3.1.16). Catalysed by acetyl-CoA acyltransferase 1: CORT_0A00130, CORT_0A12280, CORT_0D07230.
13) Decanoyl-CoA => trans-Dec-2-enoyl-CoA. Decanoyl-CoA + FAD <=> trans-Dec-2-enoyl-CoA + FADH2 (R04754, EC 1.3.3.6, 1.3.8.7). Catalysed by acyl-CoA oxidase: CORT_0C01430, CORT_0C01540; acyl-CoA dehydrogenase: CORT_0D01290.
14) trans-Dec-2-enoyl-CoA <=> (S)-Hydroxydecanoyl-CoA. Reaction R04744. No gene is listed for this step.
15) (S)-Hydroxydecanoyl-CoA <=> 3-Oxodecanoyl-CoA. Reaction R04743. No gene is listed for this step.
16) 3-Oxodecanoyl-CoA <=> Octanoyl-CoA + Acetyl-CoA. Octanoyl-CoA + Acetyl-CoA <=> CoA + 3-Oxodecanoyl-CoA (R03778, EC 2.3.1.16). Catalysed by acetyl-CoA acyltransferase 1: CORT_0A00130, CORT_0A12280, CORT_0D07230.
17) Octanoyl-CoA => trans-Oct-2-enoyl-CoA. Octanoyl-CoA + FAD <=> trans-Oct-2-enoyl-CoA + FADH2 (R03777, EC 1.3.3.6, 1.3.8.7). Catalysed by acyl-CoA oxidase: CORT_0C01430, CORT_0C01540; acyl-CoA dehydrogenase: CORT_0D01290.
18) trans-Oct-2-enoyl-CoA <=> (S)-3-Hydroxyoctanoyl-CoA. Reaction R04746. No gene is listed for this step.
19) (S)-3-Hydroxyoctanoyl-CoA <=> 3-Oxooctanoyl-CoA. Reaction R04745. No gene is listed for this step.
20) 3-Oxooctanoyl-CoA <=> Hexanoyl-CoA + Acetyl-CoA. Hexanoyl-CoA + Acetyl-CoA <=> CoA + 3-Oxooctanoyl-CoA (R04747, EC 2.3.1.16). Catalysed by acetyl-CoA acyltransferase 1: CORT_0A00130, CORT_0A12280, CORT_0D07230.
21) Hexanoyl-CoA => trans-Hex-2-enoyl-CoA. Hexanoyl-CoA + FAD <=> trans-Hex-2-enoyl-CoA + FADH2 (R04751, EC 1.3.3.6, 1.3.8.7). Catalysed by acyl-CoA oxidase: CORT_0C01430, CORT_0C01540; acyl-CoA dehydrogenase: CORT_0D01290.
22) trans-Hex-2-enoyl-CoA <=> (S)-Hydroxyhexanoyl-CoA. Reaction R04749. No gene is listed for this step.
23) (S)-Hydroxyhexanoyl-CoA <=> 3-Oxohexanoyl-CoA. Reaction R04748. No gene is listed for this step.
24) 3-Oxohexanoyl-CoA <=> Butanoyl-CoA + Acetyl-CoA. Acetyl-CoA + Butanoyl-CoA <=> CoA + 3-Oxohexanoyl-CoA (R01177, EC 2.3.1.16, 2.3.1.9). Catalysed by acetyl-CoA C-acetyltransferase: CORT_0A12110; acetyl-CoA acyltransferase 1: CORT_0A00130, CORT_0A12280, CORT_0D07230.
25) Butanoyl-CoA <=> Crotonoyl-CoA. Butanoyl-CoA + FAD <=> FADH2 + Crotonoyl-CoA (R01175, EC 1.3.3.6, 1.3.8.7). Catalysed by acyl-CoA oxidase: CORT_0C01430, CORT_0C01540; acyl-CoA dehydrogenase: CORT_0D01290.
26) Crotonoyl-CoA <=> (S)-3-Hydroxybutanoyl-CoA. Reaction R03026. No gene is listed for this step.
27) (S)-3-Hydroxybutanoyl-CoA <=> Acetoacetyl-CoA. Reaction R01975. No gene is listed for this step.
28) Acetoacetyl-CoA <=> Acetyl-CoA. 2 Acetyl-CoA <=> CoA + Acetoacetyl-CoA (R00238, EC 2.3.1.16, 2.3.1.9). Catalysed by acetyl-CoA C-acetyltransferase: CORT_0A12110; acetyl-CoA acyltransferase 1: CORT_0A00130, CORT_0A12280, CORT_0D07230.

## beta-Oxidation, peroxisome, VLCFA (module M00861, partly present)
1) (6Z,9Z,12Z,15Z,18Z,21Z)-Tetracosahexaenoyl-CoA => (2E,6Z,9Z,12Z,15Z,18Z,21Z)-Tetracosaheptaenoyl-CoA. (6Z,9Z,12Z,15Z,18Z,21Z)-Tetracosahexaenoyl-CoA + Oxygen <=> (2E,6Z,9Z,12Z,15Z,18Z,21Z)-Tetracosaheptaenoyl-CoA + Hydrogen peroxide (R07934, EC 1.3.3.6). Catalysed by acyl-CoA oxidase: CORT_0C01430, CORT_0C01540.
2) (2E,6Z,9Z,12Z,15Z,18Z,21Z)-Tetracosaheptaenoyl-CoA => (3R,6Z,9Z,12Z,15Z,18Z,21Z)-3-Hydroxytetracosahexaenoyl-CoA. Reaction R07935. No gene is listed for this step.
3) (3R,6Z,9Z,12Z,15Z,18Z,21Z)-3-Hydroxytetracosahexaenoyl-CoA => (6Z,9Z,12Z,15Z,18Z,21Z)-3-Oxotetracosahexaenoyl-CoA. Reaction R07936. No gene is listed for this step.
4) (6Z,9Z,12Z,15Z,18Z,21Z)-3-Oxotetracosahexaenoyl-CoA => (4Z,7Z,10Z,13Z,16Z,19Z)-Docosahexaenoyl-CoA. (4Z,7Z,10Z,13Z,16Z,19Z)-Docosahexaenoyl-CoA + Acetyl-CoA <=> CoA + (6Z,9Z,12Z,15Z,18Z,21Z)-3-Oxotetracosahexaenoyl-CoA (R07937, EC 2.3.1.16). Catalysed by acetyl-CoA acyltransferase 1: CORT_0A00130, CORT_0A12280, CORT_0D07230.
5) New starting compound: (6Z,9Z,12Z,15Z,18Z)-Tetracosapentaenoyl-CoA => (2E,6Z,9Z,12Z,15Z,18Z)-Tetracosahexaenoyl-CoA. (6Z,9Z,12Z,15Z,18Z)-Tetracosapentaenoyl-CoA + Oxygen <=> (2E,6Z,9Z,12Z,15Z,18Z)-Tetracosahexaenoyl-CoA + Hydrogen peroxide (R07950, EC 1.3.3.6). Catalysed by acyl-CoA oxidase: CORT_0C01430, CORT_0C01540.
6) (2E,6Z,9Z,12Z,15Z,18Z)-Tetracosahexaenoyl-CoA => (3R,6Z,9Z,12Z,15Z,18Z)-3-Hydroxytetracosapentaenoyl-CoA. Reaction R07951. No gene is listed for this step.
7) (3R,6Z,9Z,12Z,15Z,18Z)-3-Hydroxytetracosapentaenoyl-CoA => (6Z,9Z,12Z,15Z,18Z)-3-Oxotetracosapentaenoyl-CoA. Reaction R07952. No gene is listed for this step.
8) (6Z,9Z,12Z,15Z,18Z)-3-Oxotetracosapentaenoyl-CoA => (4Z,7Z,10Z,13Z,16Z)-Docosapentaenoyl-CoA. (4Z,7Z,10Z,13Z,16Z)-Docosapentaenoyl-CoA + Acetyl-CoA <=> CoA + (6Z,9Z,12Z,15Z,18Z)-3-Oxotetracosapentaenoyl-CoA (R07953, EC 2.3.1.16). Catalysed by acetyl-CoA acyltransferase 1: CORT_0A00130, CORT_0A12280, CORT_0D07230.

## Further reactions
trans-Hex-2-enoyl-CoA => Hexanoyl-CoA. trans-Hex-2-enoyl-CoA + NADPH + H+ <=> Hexanoyl-CoA + NADP+ (R06985, EC 1.3.1.38). Catalysed by mitochondrial enoyl-[acyl-carrier protein] reductase / trans-2-enoyl-CoA reductase: CORT_0A04550, CORT_0D07560.
trans-Oct-2-enoyl-CoA => Octanoyl-CoA. Octanoyl-CoA + NADP+ <=> trans-Oct-2-enoyl-CoA + NADPH + H+ (R03776, EC 1.3.1.38). Catalysed by mitochondrial enoyl-[acyl-carrier protein] reductase / trans-2-enoyl-CoA reductase: CORT_0A04550, CORT_0D07560.
trans-Dec-2-enoyl-CoA => Decanoyl-CoA. Decanoyl-CoA + NADP+ <=> trans-Dec-2-enoyl-CoA + NADPH + H+ (R04753, EC 1.3.1.38). Catalysed by mitochondrial enoyl-[acyl-carrier protein] reductase / trans-2-enoyl-CoA reductase: CORT_0A04550, CORT_0D07560.
2-trans-Dodecenoyl-CoA => Lauroyl-CoA. Lauroyl-CoA + NADP+ <=> 2-trans-Dodecenoyl-CoA + NADPH + H+ (R03856, EC 1.3.1.38). Catalysed by mitochondrial enoyl-[acyl-carrier protein] reductase / trans-2-enoyl-CoA reductase: CORT_0A04550, CORT_0D07560.
trans-Tetradec-2-enoyl-CoA => Tetradecanoyl-CoA. Tetradecanoyl-CoA + NADP+ <=> trans-Tetradec-2-enoyl-CoA + NADPH + H+ (R03989, EC 1.3.1.38). Catalysed by mitochondrial enoyl-[acyl-carrier protein] reductase / trans-2-enoyl-CoA reductase: CORT_0A04550, CORT_0D07560.
trans-Hexadec-2-enoyl-CoA => Palmitoyl-CoA. Palmitoyl-CoA + NADP+ <=> trans-Hexadec-2-enoyl-CoA + NADPH + H+ (R01278, EC 1.3.1.38). Catalysed by mitochondrial enoyl-[acyl-carrier protein] reductase / trans-2-enoyl-CoA reductase: CORT_0A04550, CORT_0D07560.
Hexadecanoic acid => Palmitoyl-CoA. ATP + Hexadecanoic acid + CoA <=> AMP + Palmitoyl-CoA + Diphosphate (R01280, EC 6.2.1.3). Catalysed by long-chain-fatty-acid---CoA ligase: CORT_0B00980, CORT_0B03700, CORT_0B03710, CORT_0C01910, CORT_0C01920, CORT_0D00720, CORT_0H01780, CORT_0H01790.
Hexadecanoyl-[acp] => 3-Oxostearoyl-[acp]. Hexadecanoyl-[acp] + Malonyl-[acyl-carrier protein] <=> 3-Oxostearoyl-[acp] + Acyl-carrier protein + CO2 (R07762, EC 2.3.1.179, 2.3.1.199). Catalysed by 3-oxoacyl-[acyl-carrier-protein] synthase II: CORT_0C04860; fatty acid elongase 2: CORT_0D01380; fatty acid elongase 3: CORT_0A11090.
3-Oxostearoyl-[acp] => (3R)-3-Hydroxyoctadecanoyl-[acyl-carrier protein]. 3-Oxostearoyl-[acp] + NADPH + H+ <=> (3R)-3-Hydroxyoctadecanoyl-[acyl-carrier protein] + NADP+ (R07763, EC 1.1.1.100). Catalysed by 3-oxoacyl-[acyl-carrier protein] reductase: CORT_0A02560.
Hexadecanoyl-[acp] => Palmitoyl-CoA. Hexadecanoyl-[acp] + CoA <=> Palmitoyl-CoA + Acyl-carrier protein (R10700, EC 2.3.1.86). Catalysed by fatty acid synthase subunit beta, fungi type: CORT_0E04830.
Palmitoyl-CoA => Hexadecanoic acid. Palmitoyl-CoA + H2O <=> CoA + Hexadecanoic acid (R01274, EC 3.1.2.22). Catalysed by palmitoyl-protein thioesterase: CORT_0B05370.
Palmitoyl-CoA => 3-Oxostearoyl-CoA. Malonyl-CoA + Palmitoyl-CoA <=> 3-Oxostearoyl-CoA + CoA + CO2 (R07758, EC 2.3.1.199). Catalysed by fatty acid elongase 2: CORT_0D01380; fatty acid elongase 3: CORT_0A11090.
3-Oxostearoyl-CoA => 3-Hydroxyoctadecanoyl-CoA. 3-Oxostearoyl-CoA + NADPH + H+ <=> 3-Hydroxyoctadecanoyl-CoA + NADP+ (R07759, EC 1.1.1.330). Catalysed by 17beta-estradiol 17-dehydrogenase / very-long-chain 3-oxoacyl-CoA reductase: CORT_0D05140.
3-Hydroxyoctadecanoyl-CoA => (2E)-Octadecenoyl-CoA. 3-Hydroxyoctadecanoyl-CoA <=> (2E)-Octadecenoyl-CoA + H2O (R07760, EC 4.2.1.134). Catalysed by very-long-chain (3R)-3-hydroxyacyl-CoA dehydratase: CORT_0G04450, CORT_0G04460.
(2E)-Octadecenoyl-CoA => Stearoyl-CoA. (2E)-Octadecenoyl-CoA + NADPH + H+ <=> Stearoyl-CoA + NADP+ (R07761, EC 1.3.1.93). Catalysed by very-long-chain enoyl-CoA reductase: CORT_0B11210.
Links Stearoyl-CoA and Oleoyl-CoA. Stearoyl-CoA + 2 Ferrocytochrome b5 + Oxygen + 2 H+ <=> Oleoyl-CoA + 2 Ferricytochrome b5 + 2 H2O (R02222, EC 1.14.19.1). Catalysed by stearoyl-CoA desaturase (Delta-9 desaturase): CORT_0A06260, CORT_0C05980.
Links Oleoyl-CoA and Linoleoyl-CoA. Oleoyl-CoA + 2 Ferrocytochrome b5 + Oxygen + 2 H+ <=> Linoleoyl-CoA + 2 Ferricytochrome b5 + 2 H2O (R11043, EC 1.14.19.6). Catalysed by omega-6 fatty acid desaturase / acyl-lipid omega-6 desaturase (Delta-12 desaturase): CORT_0F04690.
Linoleoyl-CoA => (9Z,12Z,15Z)-Octadecatrienoyl-CoA. Linoleoyl-CoA + 2 Ferrocytochrome b5 + Oxygen + 2 H+ <=> (9Z,12Z,15Z)-Octadecatrienoyl-CoA + 2 Ferricytochrome b5 + 2 H2O (R12205, EC 1.14.19.-). Catalysed by omega-3 fatty acid desaturase (Delta-15 desaturase): CORT_0A01910.

## Modules complete in this genome
beta-Oxidation, acyl-CoA synthesis (M00086)
Fatty acid elongation in endoplasmic reticulum (M00415)
Fatty acid biosynthesis, initiation (M00082)
Fatty acid biosynthesis, elongation (M00083)
Fatty acid biosynthesis in mitochondria, fungi (M00874)
